One subsystem of Treponema_bryantii_NK4A124_[TrebryNK4A124_FD] (thh32/MiMiC2), a genome-scale metabolic model of Treponema bryantii NK4A124: 4 reactions and 1 gene.

- 2,3-Dihydroxy-isovalerate => H2O + 3-Methyl-2-oxobutanoate in the cytosol. 2,3-Dihydroxy-3-methylbutanoate hydro-lyase (EC 4.2.1.9), encoded by scaffold00002_117372_119057.
- 2,3-Dihydroxy-3-methylvalerate => H2O + 3MOP in the cytosol. (R)-2,3-Dihydroxy-3-methylpentanoate hydro-lyase (EC 4.2.1.9), encoded by scaffold00002_117372_119057.
- 2,3-Dihydroxy-3-methylvalerate => H2O + (R)-2-Oxo-3-methylpentanoate in the cytosol. dihydroxy-acid dehydratase (2,3-dihydroxy-3-methylpentanoate) (EC 4.2.1.9), encoded by scaffold00002_117372_119057.
- (2R)-2,3-dihydroxy-3-methylbutanoate => H2O + 3-Methyl-2-oxobutanoate in the cytosol. (R)-2,3-Dihydroxy-3-methylbutanoate hydro-lyase (EC 4.2.1.9), encoded by scaffold00002_117372_119057.

Subsystem: L-isoleucine biosynthesis I (from threonine)